Nucleotide metabolism - Citricoccus muralis
KEGG pathway cmua01232
Organism: Citricoccus muralis (Prokaryotes > Bacteria > Actinomycetota > Citricoccus)
Derived from the reference map by orthology, which does not show that the pathway is active here.
Class: Pathway map

[Deoxyribonucleotide biosynthesis, ADP/GDP/CDP/UDP => dATP/dGTP/dCTP/dUTP (module M00053, complete in this genome)]
1) ADP => dADP. dADP + Thioredoxin disulfide + H2O <=> Thioredoxin + ADP (R02017, EC 1.17.4.1). Catalysed by ribonucleoside-diphosphate reductase alpha chain: nrdE (P8192_07210); ribonucleoside-diphosphate reductase beta chain: nrdF (P8192_07215).
2) dADP <=> dATP. ATP + dADP <=> ADP + dATP (R01137, EC 2.7.4.6). Catalysed by nucleoside-diphosphate kinase: ndk (P8192_07100).
3) New starting compound: GDP => dGDP. dGDP + Thioredoxin disulfide + H2O <=> GDP + Thioredoxin (R02019, EC 1.17.4.1). Catalysed by ribonucleoside-diphosphate reductase alpha chain: nrdE; ribonucleoside-diphosphate reductase beta chain: nrdF.
4) dGDP <=> dGTP. ATP + dGDP <=> ADP + dGTP (R01857, EC 2.7.4.6). Catalysed by nucleoside-diphosphate kinase: ndk.
5) New starting compound: CDP => dCDP. dCDP + Thioredoxin disulfide + H2O <=> Thioredoxin + CDP (R02024, EC 1.17.4.1). Catalysed by ribonucleoside-diphosphate reductase alpha chain: nrdE; ribonucleoside-diphosphate reductase beta chain: nrdF.
6) dCDP <=> dCTP. ATP + dCDP <=> ADP + dCTP (R02326, EC 2.7.4.6). Catalysed by nucleoside-diphosphate kinase: ndk.
7) New starting compound: UDP <=> dUDP. dUDP + Thioredoxin disulfide + H2O <=> Thioredoxin + UDP (R02018, EC 1.17.4.1). Catalysed by ribonucleoside-diphosphate reductase alpha chain: nrdE; ribonucleoside-diphosphate reductase beta chain: nrdF.
8) dUDP <=> dUTP. ATP + dUDP <=> ADP + dUTP (R02331, EC 2.7.4.6). Catalysed by nucleoside-diphosphate kinase: ndk.

[Pyrimidine deoxyribonucleotide biosynthesis, UDP => dTTP (module M00938, complete in this genome)]
1) UDP <=> dUDP. Reaction R02018 (nrdE, nrdF), as in step 7 of module M00053.
2) dUDP <=> dUTP. Reaction R02331 (ndk), as in step 8 of module M00053.
3) dUTP => dUMP. dUTP + H2O <=> dUMP + Diphosphate (R02100, EC 3.6.1.23). Catalysed by dUTP diphosphatase: dut (P8192_08505).
4) dUMP => dTMP. dUMP + 5,10-Methylenetetrahydrofolate <=> Dihydrofolate + dTMP (R02101, EC 2.1.1.45). Catalysed by thymidylate synthase: P8192_10930.
5) dTMP => dTDP. ATP + dTMP <=> ADP + dTDP (R02094, EC 2.7.4.9). Catalysed by dTMP kinase: tmk (P8192_03510).
6) dTDP <=> dTTP. ATP + dTDP <=> ADP + dTTP (R02093, EC 2.7.4.6). Catalysed by nucleoside-diphosphate kinase: ndk.

[Guanine ribonucleotide biosynthesis, IMP => GDP,GTP (module M00050, complete in this genome)]
1) IMP => Xanthosine 5'-phosphate. IMP + NAD+ + H2O <=> Xanthosine 5'-phosphate + NADH + H+ (R01130, EC 1.1.1.205). Catalysed by IMP dehydrogenase: P8192_10315, guaB (P8192_10320).
2) Xanthosine 5'-phosphate => GMP. ATP + Xanthosine 5'-phosphate + Ammonia <=> AMP + Diphosphate + GMP (R01230, EC 6.3.5.2). Catalysed by GMP synthase (glutamine-hydrolysing): P8192_03195, guaA (P8192_10300). Alternatively: ATP + Xanthosine 5'-phosphate + L-Glutamine + H2O <=> AMP + Diphosphate + GMP + L-Glutamate (R01231, EC 6.3.5.2). Catalysed by GMP synthase (glutamine-hydrolysing): P8192_03195, guaA.
3) GMP <=> GDP. ATP + GMP <=> ADP + GDP (R00332, EC 2.7.4.8). Catalysed by guanylate kinase: gmk (P8192_08260).
4) GDP <=> GTP. ATP + GDP <=> ADP + GTP (R00330, EC 2.7.4.6). Catalysed by nucleoside-diphosphate kinase: ndk.

[Pyrimidine ribonucleotide biosynthesis, UMP => UDP/UTP,CDP/CTP (module M00052, complete in this genome)]
1) UMP <=> UDP. ATP + UMP <=> ADP + UDP (R00158, EC 2.7.4.22). Catalysed by uridylate kinase: pyrH (P8192_05635).
2) UDP <=> UTP. ATP + UDP <=> ADP + UTP (R00156, EC 2.7.4.6). Catalysed by nucleoside-diphosphate kinase: ndk.
3) UTP => CTP. ATP + UTP + Ammonia <=> ADP + Orthophosphate + CTP (R00571, EC 6.3.4.2). Catalysed by CTP synthase: P8192_09225. Alternatively: ATP + UTP + L-Glutamine + H2O <=> ADP + Orthophosphate + CTP + L-Glutamate (R00573, EC 6.3.4.2). Catalysed by CTP synthase: P8192_09225.
4) CTP <=> CDP. ATP + CDP <=> ADP + CTP (R00570, EC 2.7.4.6). Catalysed by nucleoside-diphosphate kinase: ndk.

[Adenine ribonucleotide biosynthesis, IMP => ADP,ATP (module M00049, complete in this genome)]
1) IMP => N6-(1,2-Dicarboxyethyl)-AMP. GTP + IMP + L-Aspartate <=> GDP + Orthophosphate + N6-(1,2-Dicarboxyethyl)-AMP (R01135, EC 6.3.4.4). Catalysed by adenylosuccinate synthase: P8192_01990.
2) N6-(1,2-Dicarboxyethyl)-AMP => AMP. N6-(1,2-Dicarboxyethyl)-AMP <=> Fumarate + AMP (R01083, EC 4.3.2.2). Catalysed by adenylosuccinate lyase: purB (P8192_13270).
3) AMP <=> ADP. ATP + AMP <=> 2 ADP (R00127, EC 2.7.4.3). Catalysed by adenylate kinase: P8192_10555.
4) ADP <=> ATP. ATP + NDP <=> ADP + Nucleoside triphosphate (R00331, EC 2.7.4.6). Catalysed by nucleoside-diphosphate kinase: ndk.

[Adenine ribonucleotide degradation, AMP => Urate (module M00958, partly present)]
1) AMP => IMP. Reaction R00181. No gene is listed for this step.
2) IMP => Inosine. IMP + H2O <=> Inosine + Orthophosphate (R01126, EC 3.1.3.5). Catalysed by 5'-nucleotidase: P8192_05160.
3) From the substrate of step 1: AMP => Adenosine. AMP + H2O <=> Adenosine + Orthophosphate (R00183, EC 3.1.3.5). Catalysed by 5'-nucleotidase: P8192_05160.
4) Adenosine => Inosine. Adenosine + H2O <=> Inosine + Ammonia (R01560, EC 3.5.4.4). Catalysed by adenosine deaminase: P8192_04385; purine-nucleoside/S-methyl-5'-thioadenosine phosphorylase / adenosine deaminase: P8192_08745.
5) Inosine <=> Hypoxanthine. Inosine + Orthophosphate <=> Hypoxanthine + alpha-D-Ribose 1-phosphate (R01863, EC 2.4.2.1). Catalysed by purine-nucleoside phosphorylase: P8192_04900; purine-nucleoside/S-methyl-5'-thioadenosine phosphorylase / adenosine deaminase: P8192_08745.
6) Hypoxanthine => Xanthine. Reaction R01768 or R01769. No gene is listed for this step.
7) Xanthine => Urate. Reaction R02103 or R02107. No gene is listed for this step.

[Guanine ribonucleotide degradation, GMP => Urate (module M00959, partly present)]
1) GMP => Guanosine. GMP + H2O <=> Guanosine + Orthophosphate (R01227, EC 3.1.3.5). Catalysed by 5'-nucleotidase: P8192_05160.
2) Guanosine <=> Guanine. Guanosine + Orthophosphate <=> Guanine + alpha-D-Ribose 1-phosphate (R02147, EC 2.4.2.1). Catalysed by purine-nucleoside phosphorylase: P8192_04900; purine-nucleoside/S-methyl-5'-thioadenosine phosphorylase / adenosine deaminase: P8192_08745.
3) Guanine => Xanthine. Reaction R01676. No gene is listed for this step.
4) Xanthine => Urate. Reaction R02103 or R02107. No gene is listed for this step.

[Further reactions]
Adenine <=> AMP. AMP + Diphosphate <=> Adenine + 5-Phospho-alpha-D-ribose 1-diphosphate (R00190, EC 2.4.2.7). Catalysed by adenine phosphoribosyltransferase: P8192_09130.
Hypoxanthine => IMP. IMP + Diphosphate <=> Hypoxanthine + 5-Phospho-alpha-D-ribose 1-diphosphate (R01132, EC 2.4.2.8). Catalysed by hypoxanthine phosphoribosyltransferase: hpt (P8192_01130).
GMP => IMP. IMP + Ammonia + NADP+ <=> GMP + NADPH + H+ (R01134, EC 1.7.1.7). Catalysed by GMP reductase: P8192_06030.
dGTP => Deoxyguanosine. dGTP + H2O <=> Deoxyguanosine + Triphosphate (R01856, EC 3.1.5.1). Catalysed by dGTPase: P8192_05255.
dGMP => Deoxyguanosine. dGMP + H2O <=> Deoxyguanosine + Orthophosphate (R01968, EC 3.1.3.5). Catalysed by 5'-nucleotidase: P8192_05160.
Deoxyguanosine <=> Guanine. Deoxyguanosine + Orthophosphate <=> Guanine + 2-Deoxy-D-ribose 1-phosphate (R01969, EC 2.4.2.1). Catalysed by purine-nucleoside phosphorylase: P8192_04900.
Guanine => GMP. GMP + Diphosphate <=> Guanine + 5-Phospho-alpha-D-ribose 1-diphosphate (R01229, EC 2.4.2.8). Catalysed by hypoxanthine phosphoribosyltransferase: hpt.
dGMP <=> dGDP. ATP + dGMP <=> ADP + dGDP (R02090, EC 2.7.4.8). Catalysed by guanylate kinase: gmk.
Uracil => UMP. UMP + Diphosphate <=> Uracil + 5-Phospho-alpha-D-ribose 1-diphosphate (R00966, EC 2.4.2.9). Catalysed by uracil phosphoribosyltransferase: upp (P8192_03350); pyrimidine operon attenuation protein / uracil phosphoribosyltransferase: pyrR (P8192_08300).
UMP => Uridine. UMP + H2O <=> Uridine + Orthophosphate (R00963, EC 3.1.3.5). Catalysed by 5'-nucleotidase: P8192_05160.
CMP => Cytidine. CMP + H2O <=> Cytidine + Orthophosphate (R00511, EC 3.1.3.5). Catalysed by 5'-nucleotidase: P8192_05160.
CMP <=> CDP. ATP + CMP <=> ADP + CDP (R00512, EC 2.7.4.25). Catalysed by CMP/dCMP kinase: cmk (P8192_09145).
Cytidine => Uridine. Cytidine + H2O <=> Uridine + Ammonia (R01878, EC 3.5.4.5). Catalysed by cytidine deaminase: P8192_04370.
dUMP => dUDP. ATP + dUMP <=> ADP + dUDP (R02098, EC 2.7.4.9). Catalysed by dTMP kinase: tmk.
dUMP => Deoxyuridine. dUMP + H2O <=> Deoxyuridine + Orthophosphate (R02102, EC 3.1.3.5). Catalysed by 5'-nucleotidase: P8192_05160.
dCMP => Deoxycytidine. dCMP + H2O <=> Deoxycytidine + Orthophosphate (R01664, EC 3.1.3.5). Catalysed by 5'-nucleotidase: P8192_05160.
dCMP <=> dCDP. ATP + dCMP <=> ADP + dCDP (R01665, EC 2.7.4.25). Catalysed by CMP/dCMP kinase: cmk.
Deoxycytidine => Deoxyuridine. Deoxycytidine + H2O <=> Deoxyuridine + Ammonia (R02485, EC 3.5.4.5). Catalysed by cytidine deaminase: P8192_04370.
dCTP => dUTP. dCTP + H2O <=> dUTP + Ammonia (R02325, EC 3.5.4.13). Catalysed by dCTP deaminase: dcd (P8192_11800).
dTMP => Thymidine. dTMP + H2O <=> Thymidine + Orthophosphate (R01569, EC 3.1.3.5). Catalysed by 5'-nucleotidase: P8192_05160.
Thymidine <=> Thymine. Thymidine + Orthophosphate <=> Thymine + 2-Deoxy-D-ribose 1-phosphate (R01570, EC 2.4.2.4). Catalysed by thymidine phosphorylase: P8192_04375.
dTTP => dTMP. dTTP + H2O <=> dTMP + Diphosphate (R11323, EC 3.6.1.-). Catalysed by nucleoside triphosphate pyrophosphatase: P8192_04935.
Adenosine <=> Adenine. Adenosine + Orthophosphate <=> Adenine + alpha-D-Ribose 1-phosphate (R01561, EC 2.4.2.1). Catalysed by purine-nucleoside phosphorylase: P8192_04900; purine-nucleoside/S-methyl-5'-thioadenosine phosphorylase / adenosine deaminase: P8192_08745.
Xanthine => Xanthosine 5'-phosphate. Xanthosine 5'-phosphate + Diphosphate <=> Xanthine + 5-Phospho-alpha-D-ribose 1-diphosphate (R02142, EC 2.4.2.8). Catalysed by hypoxanthine phosphoribosyltransferase: hpt.
Xanthosine 5'-phosphate => Xanthosine. Xanthosine 5'-phosphate + H2O <=> Xanthosine + Orthophosphate (R02719, EC 3.1.3.5). Catalysed by 5'-nucleotidase: P8192_05160.
Xanthosine <=> Xanthine. Xanthosine + Orthophosphate <=> Xanthine + alpha-D-Ribose 1-phosphate (R02297, EC 2.4.2.1). Catalysed by purine-nucleoside phosphorylase: P8192_04900.
UTP => UMP. UTP + H2O <=> UMP + Diphosphate (R00662, EC 3.6.1.-). Catalysed by nucleoside triphosphate pyrophosphatase: P8192_04935.
CTP => CMP. CTP + H2O <=> CMP + Diphosphate (R00515, EC 3.6.1.-). Catalysed by nucleoside triphosphate pyrophosphatase: P8192_04935.
XTP => Xanthosine 5'-phosphate. XTP + H2O <=> Xanthosine 5'-phosphate + Diphosphate (R02720, EC 3.6.1.66). Catalysed by XTP/dITP diphosphohydrolase: rdgB (P8192_06300).
dIDP <=> dITP. ATP + dIDP <=> ADP + dITP (R03530, EC 2.7.4.6). Catalysed by nucleoside-diphosphate kinase: ndk.
dITP => 2'-Deoxyinosine 5'-phosphate. dITP + H2O <=> 2'-Deoxyinosine 5'-phosphate + Diphosphate (R03531, EC 3.6.1.66). Catalysed by XTP/dITP diphosphohydrolase: rdgB.
2'-Deoxyinosine 5'-phosphate => Deoxyinosine. 2'-Deoxyinosine 5'-phosphate + H2O <=> Deoxyinosine + Orthophosphate (R12958, EC 3.1.3.5). Catalysed by 5'-nucleotidase: P8192_05160.
Deoxyinosine <=> Hypoxanthine. Deoxyinosine + Orthophosphate <=> Hypoxanthine + 2-Deoxy-D-ribose 1-phosphate (R02748, EC 2.4.2.1). Catalysed by purine-nucleoside phosphorylase: P8192_04900.
IDP <=> ITP. ATP + IDP <=> ADP + ITP (R00722, EC 2.7.4.6). Catalysed by nucleoside-diphosphate kinase: ndk.
dAMP <=> dADP. ATP + dAMP <=> ADP + dADP (R01547, EC 2.7.4.3). Catalysed by adenylate kinase: P8192_10555.
dAMP => Deoxyadenosine. dAMP + H2O <=> Deoxyadenosine + Orthophosphate (R02088, EC 3.1.3.5). Catalysed by 5'-nucleotidase: P8192_05160.
Deoxyadenosine => Deoxyinosine. Deoxyadenosine + H2O <=> Deoxyinosine + Ammonia (R02556, EC 3.5.4.4). Catalysed by adenosine deaminase: P8192_04385.
Deoxyadenosine <=> Adenine. Deoxyadenosine + Orthophosphate <=> Adenine + 2-Deoxy-D-ribose 1-phosphate (R02557, EC 2.4.2.1). Catalysed by purine-nucleoside phosphorylase: P8192_04900.

[Modules complete in this genome]
Adenine ribonucleotide biosynthesis, IMP => ADP,ATP (M00049)
Guanine ribonucleotide biosynthesis, IMP => GDP,GTP (M00050)
Pyrimidine ribonucleotide biosynthesis, UMP => UDP/UTP,CDP/CTP (M00052)
Deoxyribonucleotide biosynthesis, ADP/GDP/CDP/UDP => dATP/dGTP/dCTP/dUTP (M00053)
Pyrimidine deoxyribonucleotide biosynthesis, UDP => dTTP (M00938)
